PHLOROGLUCINOL-DEG-PWY in an organism or community that the file does not name
Subsystem of GCA_000018045.1 (dienerlab/2026_strain_course), a genome-scale metabolic model of an organism or community that the file does not name. It holds 5 reactions and 2 genes.

reaction | equation | compartment | EC | gene rule | PMID
rxn00875_c0: Butanoyl-CoA:acetate CoA-transferase | Acetate + Butyryl-CoA ⇌ Acetyl-CoA + Butyrate | cytosol | 2.8.3.1, 2.8.3.8 | CP000822_1_459 and CP000822_1_460 | -
rxn00990_c0: Acetoacetyl-CoA:acetate CoA-transferase | Acetate + Acetoacetyl-CoA ⇌ Acetyl-CoA + Acetoacetate | cytosol | 2.8.3.9 | CP000822_1_459 and CP000822_1_460 | -
rxn07623_c0: 3-hydroxy-5-oxohexanoyl-CoA:acetate CoA-transferase | H+ + Acetyl-CoA + 3-Hydroxy-5-oxohexanoate ⇌ Acetate + 3-Hydroxy-5-oxohexanoyl-CoA | cytosol | 2.8.3.1, 2.8.3.8 | CP000822_1_459 and CP000822_1_460 | -
rxn05833_c0: Acyl-CoA:acetate CoA-transferase | Acetate + Acyl-CoA → H+ + Acetyl-CoA + Alkanate | cytosol | 2.8.3.1, 2.8.3.8 | CP000822_1_459 and CP000822_1_460 | -
rxn08733_c0: Acetyl-CoA:hexanoate-CoA transferase | Acetyl-CoA + Hexanoate ⇌ Acetate + Hexanoyl-CoA | cytosol | 2.8.3.1, 2.8.3.8 | CP000822_1_459 and CP000822_1_460 | -

Genes: CP000822_1_459, CP000822_1_460